Pathway: Ubiquinone and other terpenoid-quinone biosynthesis - Halomonas sp. NyZ770
KEGG pathway hany00130
Organism: Halomonas sp. NyZ770 (Prokaryotes > Bacteria > other Gammaproteobacteria > Halomonas)
Derived from the reference map by orthology, which does not show that the pathway is active here.
Only part of this genome's gene assignments is listed here.
Class: Metabolism > Metabolism of cofactors and vitamins

## Ubiquinone biosynthesis, prokaryotes, chorismate (+ polyprenyl-PP) => ubiquinol (module M00117, complete in this genome)
1) Chorismate <=> 4-Hydroxybenzoate. Reaction R01302.
2) 4-Hydroxybenzoate + all-trans-Polyprenyl diphosphate => 4-Hydroxy-3-polyprenylbenzoate. all-trans-Polyprenyl diphosphate + 4-Hydroxybenzoate <=> 4-Hydroxy-3-polyprenylbenzoate + Diphosphate (R05000, EC 2.5.1.39). Catalysed by 4-hydroxybenzoate polyprenyltransferase: ubiA (LG409_18085).
3) 4-Hydroxy-3-polyprenylbenzoate => 2-Polyprenylphenol. 2-Polyprenylphenol + CO2 <=> 4-Hydroxy-3-polyprenylbenzoate (R04985, EC 4.1.1.98). Catalysed by 4-hydroxy-3-polyprenylbenzoate decarboxylase: ubiD (LG409_15525).
4) 2-Polyprenylphenol => 2-Polyprenyl-6-hydroxyphenol. Reaction R08768.
5) 2-Polyprenyl-6-hydroxyphenol => 2-Polyprenyl-6-methoxyphenol. 2-Polyprenyl-6-hydroxyphenol + S-Adenosyl-L-methionine <=> 2-Polyprenyl-6-methoxyphenol + S-Adenosyl-L-homocysteine (R08769, EC 2.1.1.222). Catalysed by 2-polyprenyl-6-hydroxyphenyl methylase / 3-demethylubiquinone-9 3-methyltransferase: ubiG (LG409_08790).
6) 2-Polyprenyl-6-methoxyphenol => 2-Methoxy-6-all-trans-polyprenyl-1,4-benzoquinol. 2-Polyprenyl-6-methoxyphenol + Oxygen <=> 2-Methoxy-6-all-trans-polyprenyl-1,4-benzoquinol + H2O (R12658, EC 1.14.13.-). Catalysed by 2-octaprenyl-6-methoxyphenol hydroxylase: ubiH (LG409_00175).
7) 2-Methoxy-6-all-trans-polyprenyl-1,4-benzoquinol => 5-Methoxy-2-methyl-3-(all-trans-polyprenyl)benzene-1,4-diol. S-Adenosyl-L-methionine + 2-Methoxy-6-all-trans-polyprenyl-1,4-benzoquinol <=> S-Adenosyl-L-homocysteine + 5-Methoxy-2-methyl-3-(all-trans-polyprenyl)benzene-1,4-diol (R09737, EC 2.1.1.201). Catalysed by demethylmenaquinone methyltransferase / 2-methoxy-6-polyprenyl-1,4-benzoquinol methylase: ubiE (LG409_03145).
8) 5-Methoxy-2-methyl-3-(all-trans-polyprenyl)benzene-1,4-diol => 3-Demethylubiquinol. 5-Methoxy-2-methyl-3-(all-trans-polyprenyl)benzene-1,4-diol + Reduced acceptor + Oxygen <=> 3-Demethylubiquinol + Acceptor + H2O (R12067, EC 1.14.99.60). Catalysed by 3-demethoxyubiquinol 3-hydroxylase: LG409_14655.
9) 3-Demethylubiquinol => Ubiquinol. S-Adenosyl-L-methionine + 3-Demethylubiquinol <=> S-Adenosyl-L-homocysteine + Ubiquinol (R12657, EC 2.1.1.64). Catalysed by 2-polyprenyl-6-hydroxyphenyl methylase / 3-demethylubiquinone-9 3-methyltransferase: ubiG.

## Menaquinone biosynthesis, chorismate (+ polyprenyl-PP) => menaquinol (module M00116, partly present)
1) Chorismate <=> Isochorismate. Reaction R01717.
2) Isochorismate => 2-Succinyl-5-enolpyruvyl-6-hydroxy-3-cyclohexene-1-carboxylate. Isochorismate + 2-Oxoglutarate <=> 2-Succinyl-5-enolpyruvyl-6-hydroxy-3-cyclohexene-1-carboxylate + CO2 (R08165, EC 2.2.1.9). Catalysed by 2-succinyl-5-enolpyruvyl-6-hydroxy-3-cyclohexene-1-carboxylate synthase: menD (LG409_16450).
3) 2-Succinyl-5-enolpyruvyl-6-hydroxy-3-cyclohexene-1-carboxylate => (1R,6R)-6-Hydroxy-2-succinylcyclohexa-2,4-diene-1-carboxylate. 2-Succinyl-5-enolpyruvyl-6-hydroxy-3-cyclohexene-1-carboxylate <=> (1R,6R)-6-Hydroxy-2-succinylcyclohexa-2,4-diene-1-carboxylate + Pyruvate (R08166, EC 4.2.99.20). Catalysed by 2-succinyl-6-hydroxy-2,4-cyclohexadiene-1-carboxylate synthase: menH (LG409_16445).
4) (1R,6R)-6-Hydroxy-2-succinylcyclohexa-2,4-diene-1-carboxylate => 2-Succinylbenzoate. 2-Succinylbenzoate + H2O <=> (1R,6R)-6-Hydroxy-2-succinylcyclohexa-2,4-diene-1-carboxylate (R04031, EC 4.2.1.113). Catalysed by o-succinylbenzoate synthase: menC (LG409_16410).
5) 2-Succinylbenzoate => 2-Succinylbenzoyl-CoA. Reaction R04030.
6) 2-Succinylbenzoyl-CoA <=> 1,4-Dihydroxy-2-naphthoyl-CoA. 2-Succinylbenzoyl-CoA <=> 1,4-Dihydroxy-2-naphthoyl-CoA + H2O (R07263, EC 4.1.3.36). Catalysed by naphthoate synthase: menB (LG409_16415).
7) 1,4-Dihydroxy-2-naphthoyl-CoA => 1,4-Dihydroxy-2-naphthoate. Reaction R07262.
8) 1,4-Dihydroxy-2-naphthoate + all-trans-Polyprenyl diphosphate => Demethylmenaquinol. all-trans-Polyprenyl diphosphate + 1,4-Dihydroxy-2-naphthoate <=> Demethylmenaquinol + Diphosphate + CO2 (R10757, EC 2.5.1.74). Catalysed by 1,4-dihydroxy-2-naphthoate polyprenyltransferase: menA (LG409_16465).
9) Demethylmenaquinol => Menaquinol. Demethylmenaquinol + S-Adenosyl-L-methionine <=> Menaquinol + S-Adenosyl-L-homocysteine (R09736, EC 2.1.1.163). Catalysed by demethylmenaquinone methyltransferase / 2-methoxy-6-polyprenyl-1,4-benzoquinol methylase: ubiE.

## Further reactions
- Phylloquinone => Phylloquinol. Phylloquinone + NADH + H+ <=> Phylloquinol + NAD+ (R03816, EC 1.6.5.2). Catalysed by NAD(P)H dehydrogenase (quinone): wrbA (LG409_05400), wrbA (LG409_08940).
- Links 2-Polyprenyl-3-methyl-6-methoxy-1,4-benzoquinone and 2-Polyprenyl-3-methyl-5-hydroxy-6-methoxy-1,4-benzoquinone. 2-Polyprenyl-3-methyl-6-methoxy-1,4-benzoquinone + Reduced acceptor + Oxygen <=> 2-Polyprenyl-3-methyl-5-hydroxy-6-methoxy-1,4-benzoquinone + Acceptor + H2O (R08775, EC 1.14.13.-). Catalysed by 3-demethoxyubiquinol 3-hydroxylase: LG409_14655.
- Menaquinone => Menaquinol. Menaquinone + H+ + NADH <=> Menaquinol + NAD+ (R02964, EC 1.6.5.2). Catalysed by NAD(P)H dehydrogenase (quinone): wrbA.
- 2-Polyprenyl-6-methoxyphenol + Oxygen <=> 2-Polyprenyl-6-methoxy-1,4-benzoquinone + H2O (R08773, EC 1.14.13.-). Catalysed by 2-octaprenyl-6-methoxyphenol hydroxylase: ubiH.
- 2-Polyprenyl-6-methoxy-1,4-benzoquinone + S-Adenosyl-L-methionine <=> 2-Polyprenyl-3-methyl-6-methoxy-1,4-benzoquinone + S-Adenosyl-L-homocysteine (R08774). Catalysed by demethylmenaquinone methyltransferase / 2-methoxy-6-polyprenyl-1,4-benzoquinol methylase: ubiE.

## Modules complete in this genome
- Ubiquinone biosynthesis, prokaryotes, chorismate (+ polyprenyl-PP) => ubiquinol (M00117)
